One subsystem of Model Exported from COBRA Toolbox (emilpaulitz/PCM), a genome-scale metabolic model of Arabidopsis thaliana: 3 reactions and 3 genes.

- NADP+ + Arogenate → NADPH + CO2, carbon dioxide + L-Tyrosine in the chloroplast. L-arogenate:NADP+ oxidoreductase (EC 1.3.1.78), encoded by EPI10_010792.
- Chorismate ⇌ Prephenate in the chloroplast. Chorismate pyruvatemutase (EC 5.4.99.5), encoded by EPI10_025615.
- Oxaloacetate + Arogenate ⇌ Aspartate + Prephenate in the chloroplast. L-arogenate:2-oxoglutarate aminotransferase (EC 2.6.1.57, 2.6.1.78), encoded by AAT. Imported from aragem model, gpr from Uniprot

Subsystem: MetaCyc:L-tyrosine biosynthesis II